One subsystem of 2702.435 (emmamglass/bacterialvaginosis_interactions), a genome-scale metabolic model of Gardnerella vaginalis: 14 reactions and 9 genes.
The model file names no subsystems; reactions are grouped by the subsystem or pathway that their identifiers have in BiGG, VMH, KEGG or MetaCyc, so a group may be only a fragment of its pathway.
Identifiers like lpil:LIP_0154 are KEGG genes, often of other species, which seem to stand in for this genome's matching genes.

1. 5-Formyltetrahydrofolate Cyclo-Ligase, EC 6.3.3.2
   5-Formyltetrahydrofolate + ATP → ADP + Phosphate + 5-10-Methenyltetrahydrofolate  (cytosol)
   Genes: lpil:LIP_0154

2. Methenyltetrahydrofolate Cyclohydrolase, EC 3.5.4.9
   H+ + 10-Formyltetrahydrofolate ⇌ 5-10-Methenyltetrahydrofolate + H2O  (cytosol)
   Genes: gvg:HMPREF0421_20985

3. Methylenetetrahydrofolate Dehydrogenase (Nadp+), EC 1.5.1.5
   NADPH + 5-10-Methenyltetrahydrofolate ⇌ NADP + 5-10-Methylenetetrahydrofolate  (cytosol)
   Genes: gvg:HMPREF0421_20985

4. 5-Methyltetrahydrofolate:Nad+ Oxidoreductase, EC 1.5.1.20
   5-10-Methylenetetrahydrofolate + NADH + H+ ⇌ 5-Methyltetrahydrofolate + NAD  (cytosol)
   Genes: gvh:HMPREF9231_0818

5. 5,10-methylenetetrahydrofolate reductase (FADH)-(NADP), EC 1.5.1.20
   NADPH + H+ + 5-10-Methylenetetrahydrofolate ⇌ NADP + 5-Methyltetrahydrofolate  (cytosol)
   Genes: gvh:HMPREF9231_0818

6. N2-Formyl-N1-(5-phospho-D-ribosyl)glycinamide formyltransferase, EC 2.1.2.2
   N-Formyl-GAR + 2 H+ + Tetrahydrofolate ⇌ GAR + H2O + 5-10-Methenyltetrahydrofolate  (cytosol)
   Genes: gvh:HMPREF9231_0696

7. 10-Formyltetrahydrofolate:L-methionyl-tRNA N-formyltransferase, EC 2.1.2.9
   10-Formyltetrahydrofolate + L-Methionyl-tRNA ⇌ Tetrahydrofolate + N-Formylmethionyl-tRNA + H+  (cytosol)
   Genes: thep:DYI95_004580 or gvh:HMPREF9231_0777 or tmr:Tmar_0918

8. Formate--Tetrahydrofolate Ligase, EC 6.3.4.3
   ATP + Formate + Tetrahydrofolate ⇌ ADP + Phosphate + 10-Formyltetrahydrofolate  (cytosol)
   Genes: gvg:HMPREF0421_20275

9. 5,6,7,8-Tetrahydrofolate:Nadp+ Oxidoreductase, EC 1.5.1.3
   Folate + 2 NADPH + 2 H+ ⇌ 2 NADP + Tetrahydrofolate  (cytosol)
   Genes: gvg:HMPREF0421_20548

10. 5,6,7,8-tetrahydrofolate:NADP+ oxidoreductase, EC 1.5.1.3
   NADP + Tetrahydrofolate ⇌ NADPH + H+ + Dihydrofolate  (cytosol)
   Genes: gvg:HMPREF0421_20548

11. Dihydrofolate:NAD+ oxidoreductase, EC 1.5.1.3
   NAD + Dihydrofolate ⇌ NADH + H+ + Folate  (cytosol)
   Genes: gvg:HMPREF0421_20548

12. 5,6,7,8-Tetrahydrofolate:NAD+ oxidoreductase, EC 1.5.1.3
   2 NAD + Tetrahydrofolate ⇌ 2 NADH + 2 H+ + Folate  (cytosol)
   Genes: gvg:HMPREF0421_20548

13. Dihydrofolate:NADP+ oxidoreductase, EC 1.5.1.3
   NADP + Dihydrofolate ⇌ NADPH + H+ + Folate  (cytosol)
   Genes: gvg:HMPREF0421_20548

14. 5,6,7,8-Tetrahydrofolate:NAD+ oxidoreductase, EC 1.5.1.3
   NADH + H+ + Dihydrofolate ⇌ NAD + Tetrahydrofolate  (cytosol)
   Genes: gvg:HMPREF0421_20548

Subsystem: One carbon pool by folate